Path2Models BMID000000142546: Thiamine metabolism
Organism: Rhodospirillum rubrum F11
9 reactions and 10 genes.
The model assigns no subsystems; reactions are grouped by the KEGG pathway of their KEGG reaction, so a group may be only a fragment of its pathway. Arrows are two-way because the pipeline did not curate directions.

- H2O + Thiamine ⇌ H(+) + 4-amino-5-hydroxymethyl-2-methylpyrimidine + 5-(2-hydroxyethyl)-4-methylthiazole in the intracellular. Thiamin hydrolase (EC 3.5.99.2), encoded by F11_10415.
- 4-amino-5-hydroxymethyl-2-methylpyrimidine ⇌ 5-amino-1-(5-phosphonato-D-ribosyl)imidazol-3-ium in the intracellular. R03472, encoded by F11_10320.
- H(+) + ADP + 4-amino-2-methyl-5-phosphonatomethylpyrimidine(2-) ⇌ ATP + 4-amino-5-hydroxymethyl-2-methylpyrimidine in the intracellular. ATP:4-amino-5-hydroxymethyl-2-methylpyrimidine 5-phosphotransferase (EC 2.7.1.49), encoded by F11_05675.
- L-cysteine zwitterion + [Enzyme]-cysteine ⇌ L-alanine zwitterion + [Enzyme]-S-sulfanylcysteine in the intracellular. L-cysteine:[ThiI] sulfurtransferase (EC 2.8.1.7), encoded by F11_05505 or F11_10425 or F11_13200.
- 2-Methyl-4-amino-5-hydroxymethylpyrimidine diphosphate + ADP ⇌ ATP + 4-amino-2-methyl-5-phosphonatomethylpyrimidine(2-) in the intracellular. ATP:4-amino-2-methyl-5-phosphomethylpyrimidine phosphotransferase (EC 2.7.4.7), encoded by F11_05675.
- H(+) + 2-Methyl-4-amino-5-hydroxymethylpyrimidine diphosphate + 4-methyl-5-(2-phosphonatooxyethyl)thiazole(2-) ⇌ diphosphate(3-) + thiamine(1+) monophosphate(2-) in the intracellular. 2-methyl-4-amino-5-hydroxymethylpyrimidine-diphosphate:4-methyl-5-(2-phosphoethyl)-thiazole 2-methyl-4-aminopyridine-5-methenyltransferase (EC 2.5.1.3), encoded by F11_05565.
- ATP + thiamine(1+) monophosphate(2-) ⇌ ADP + Thiamine diphosphate in the intracellular. ATP:thiamin-phosphate phosphotransferase (EC 2.7.4.16), encoded by F11_09360.
- H2O + Thiamine diphosphate ⇌ H(+) + thiamine(1+) monophosphate(2-) + phosphate in the intracellular. Thiamin diphosphate phosphohydrolase (EC 3.6.1.15), encoded by F11_09360.
- H(+) + pyruvate + D-glyceraldehyde 3-phosphate ⇌ CO(2) + 1-deoxy-D-xylulose 5-phosphate(2-) in the intracellular. 1-Deoxy-D-xylulose-5-phosphate pyruvate-lyase (carboxylating) (EC 2.2.1.7), encoded by F11_00275 or F11_13460.

Genes: F11_09360, F11_10415, F11_05505, F11_10425, F11_13200, F11_10320, F11_05675, F11_05565, F11_00275, F11_13460